Glycine, serine and threonine metabolism in Escherichia coli (strain ATCC 33849 / DSM 4235 / NCIB 12045 / K12 / DH1)
Subsystem of Path2Models BMID000000142681, a genome-scale metabolic model of Escherichia coli (strain ATCC 33849 / DSM 4235 / NCIB 12045 / K12 / DH1). It holds 36 reactions and 70 genes.
The model assigns no subsystems; reactions are grouped by the KEGG pathway of their KEGG reaction, so a group may be only a fragment of its pathway. Arrows are two-way because the pipeline did not curate directions.

1. ATP:L-aspartate 4-phosphotransferase, EC 2.7.2.4
   ATP + L-aspartate(1-) ⇌ 4-phosphonato-L-aspartic acid(2-) + ADP  (intracellular)
   Genes: ECDH1ME8569_0002 or ECDH1ME8569_3809 or ECDH1ME8569_3880 or MetaCyc_GJMW_3672_MONOMER or MetaCyc_GJMW_4059_MONOMER or MetaCyc_GJMW_4143_MONOMER

2. L-Aspartate-4-semialdehyde:NADP+ oxidoreductase (phosphorylating), EC 1.2.1.11
   H(+) + 4-phosphonato-L-aspartic acid(2-) + NADPH ⇌ L-aspartate 4-semialdehyde + NADP(+) + phosphate  (intracellular)
   Genes: ECDH1ME8569_3311 or MetaCyc_GJMW_283_MONOMER or MetaCyc_GJMW_1373_MONOMER

3. L-Homoserine:NAD+ oxidoreductase, EC 1.1.1.3
   H(+) + NADH(2-) + L-aspartate 4-semialdehyde ⇌ L-homoserine zwitterion + NAD(+)  (intracellular)
   Genes: ECDH1ME8569_0002 or ECDH1ME8569_3809

4. ATP:L-homoserine O-phosphotransferase, EC 2.7.1.39
   H(+) + O-phosphonato-L-homoserine(2-) + ADP ⇌ ATP + L-homoserine zwitterion  (intracellular)
   Genes: ECDH1ME8569_0003 or MetaCyc_GJMW_3671_MONOMER

5. L-homoserine:NADP+ oxidoreductase, EC 1.1.1.3
   H(+) + L-aspartate 4-semialdehyde + NADPH ⇌ L-homoserine zwitterion + NADP(+)  (intracellular)
   Genes: ECDH1ME8569_0002 or ECDH1ME8569_3809 or MetaCyc_GJMW_4143_MONOMER

6. p-Cumic alcohol:NADP+ oxidoreductase, EC 1.2.1.8
   H2O + betaine aldehyde + NADP(+) ⇌ 2 H(+) + betaine + NADPH  (intracellular)
   Genes: ECDH1ME8569_0300

7. p-cumic alcohol:NAD+ oxidoreductase, EC 1.2.1.3, 1.2.1.8
   H2O + betaine aldehyde + NAD(+) ⇌ 2 H(+) + NADH(2-) + betaine  (intracellular)
   Genes: ECDH1ME8569_0300 or MetaCyc_GJMW_3363_MONOMER

8. Trimethylaminoacetate:L-homosysteine S-methyltransferase, EC 2.1.1.5
   homocysteine zwitterion + betaine ⇌ N,N-dimethylglycine zwitterion + L-methionine zwitterion  (intracellular)
   Genes: ECDH1ME8569_0249 or ECDH1ME8569_3708 or ECDH1ME8569_3875

9. 3-Phospho-D-glycerate:NAD+ 2-oxidoreductase, EC 1.1.1.95
   H(+) + NADH(2-) + 3-phospho-hydroxypyruvate ⇌ 3-phospho-D-glycerate + NAD(+)  (intracellular)
   Genes: ECDH1ME8569_2814 or MetaCyc_GJMW_794_MONOMER

10. 2-Phospho-D-glycerate 2,3-phosphomutase, EC 5.4.2.1, 5.4.2.4
   3-phospho-D-glycerate ⇌ 2-phospho-D-glycerate  (intracellular)
   Genes: ECDH1ME8569_0708 or ECDH1ME8569_3497 or ECDH1ME8569_4252 or MetaCyc_GJMW_1442_MONOMER or MetaCyc_GJMW_3680_MONOMER or MetaCyc_GJMW_94_MONOMER or MetaCyc_GJMW_2939_MONOMER

11. ATP:(R)-glycerate 2-phosphotransferase, EC 2.7.1.165, 2.7.1.31
   H(+) + 2-phospho-D-glycerate + ADP ⇌ D-glycerate + ATP  (intracellular)
   Genes: MetaCyc_GJMW_592_MONOMER

12. ATP:(R)-glycerate 3-phosphotransferase, EC 2.7.1.31
   H(+) + 3-phospho-D-glycerate + ADP ⇌ D-glycerate + ATP  (intracellular)
   Genes: ECDH1ME8569_0498 or ECDH1ME8569_3015 or MetaCyc_GJMW_592_MONOMER or MetaCyc_GJMW_3166_MONOMER

13. L-threonine:NAD+ oxidoreductase, EC 1.1.1.103
   2 H(+) + NADH(2-) + L-2-amino-3-oxobutanoate ⇌ L-threonine zwitterion + NAD(+)  (intracellular)
   Genes: ECDH1ME8569_3501 or MetaCyc_GJMW_90_MONOMER

14. dihydrolipoylprotein:NAD+ oxidoreductase, EC 1.8.1.4
   H(+) + NADH(2-) + lipoylprotein ⇌ dihydrolipoylprotein + NAD(+)  (intracellular)
   Genes: ECDH1ME8569_0110

15. S-aminomethyldihydrolipoylprotein:(6S)-tetrahydrofolate aminomethyltransferase (ammonia-forming), EC 2.1.2.10
   NH4(+) + dihydrolipoylprotein + (6R)-5,10-methylenetetrahydrofolate ⇌ (6S)-5,6,7,8-tetrahydrofolate + S(8)-aminomethyldihydrolipoylprotein  (intracellular)
   Genes: ECDH1ME8569_2807 or ECDH1ME8569_2478

16. glycine:lipoylprotein oxidoreductase (decarboxylating and acceptor-aminomethylating), EC 1.4.4.2
   CO(2) + S(8)-aminomethyldihydrolipoylprotein ⇌ glycine + lipoylprotein  (intracellular)
   Genes: ECDH1ME8569_2805

17. L-Allothreonine acetaldehyde-lyase, EC 4.1.2.48, 4.1.2.49, 4.1.2.5
   glycine + acetaldehyde ⇌ L-allothreonine zwitterion  (intracellular)
   Genes: ECDH1ME8569_0822

18. 5,10-Methylenetetrahydrofolate:glycine hydroxymethyltransferase, EC 2.1.2.1
   (6R)-5,10-methylenetetrahydrofolate + H2O + glycine ⇌ L-serine + (6S)-5,6,7,8-tetrahydrofolate  (intracellular)
   Genes: ECDH1ME8569_2478 or ECDH1ME8569_2807 or MetaCyc_GJMW_1146_MONOMER

19. O-phospho-L-serine phosphohydrolase, EC 3.1.3.2, 3.1.3.26, 3.1.3.3, 3.1.3.8
   H2O + O-phospho-L-serine ⇌ L-serine + phosphate  (intracellular)
   Genes: ECDH1ME8569_4244 or MetaCyc_GJMW_3688_MONOMER

20. L-serine ammonia-lyase, EC 4.2.1.13, 4.3.1.15, 4.3.1.17, 4.3.1.19
   NH4(+) + pyruvate ⇌ L-serine  (intracellular)
   Genes: ECDH1ME8569_1759 or ECDH1ME8569_2707 or ECDH1ME8569_3005 or ECDH1ME8569_3010 or ECDH1ME8569_3653 or MetaCyc_GJMW_603_MONOMER or MetaCyc_GJMW_911_MONOMER or MetaCyc_GJMW_1874_MONOMER

21. CDP-diacylglycerol:L-serine 3-phosphatidyltransferase, EC 2.7.8.8
   H(+) + CMP + 3-sn-phosphatidyl-L-serine ⇌ a CDP-diacylglycerol + L-serine  (intracellular)
   Genes: ECDH1ME8569_2512 or MetaCyc_GJMW_1112_MONOMER

22. L-serine hydro-lyase [adding 1-C-(indol-3-yl)glycerol 3-phosphate; L-tryptophan and glyceraldehyde-3-phosphate-forming], EC 4.2.1.20
   H2O + D-glyceraldehyde 3-phosphate + L-tryptophan zwitterion ⇌ L-serine + (1S,2R)-1-C-(indol-3-yl)glycerol 3-phosphate(2-)  (intracellular)
   Genes: ECDH1ME8569_1200 or ECDH1ME8569_1201 or MetaCyc_GJMW_2435_MONOMER

23. L-Serine:glyoxylate aminotransferase, EC 2.6.1.45
   L-serine + glyoxylate ⇌ glycine + 3-hydroxypyruvate  (intracellular)
   Genes: ECDH1ME8569_2478

24. L-threonine acetaldehyde-lyase (glycine-forming), EC 4.1.2.48, 4.1.2.5
   glycine + acetaldehyde ⇌ L-threonine zwitterion  (intracellular)
   Genes: ECDH1ME8569_0822 or MetaCyc_GJMW_2824_MONOMER

25. L-threonine ammonia-lyase (2-oxobutanoate-forming), EC 4.3.1.19
   NH4(+) + 2-oxobutanoate ⇌ L-threonine zwitterion  (intracellular)
   Genes: ECDH1ME8569_3010 or ECDH1ME8569_3653 or MetaCyc_GJMW_4311_MONOMER

26. O-phospho-L-homoserine phosphate-lyase (adding water;L-threonine-forming), EC 4.2.3.1, 4.2.99.2
   O-phosphonato-L-homoserine(2-) + H2O ⇌ L-threonine zwitterion + phosphate  (intracellular)
   Genes: ECDH1ME8569_0004 or MetaCyc_GJMW_3670_MONOMER

27. Acetyl-CoA:glycine C-acetyltransferase, EC 2.3.1.29, 2.3.1.37
   H(+) + CoA + L-2-amino-3-oxobutanoate ⇌ acetyl-CoA(4-) + glycine  (intracellular)
   Genes: ECDH1ME8569_3502 or MetaCyc_GJMW_89_MONOMER

28. sarcosine:oxygen oxidoreductase (demethylating), EC 1.5.3.1
   H2O + sarcosine + dioxygen ⇌ hydrogen peroxide + glycine + formaldehyde  (intracellular)
   Genes: MetaCyc_GJMW_2636_MONOMER

29. L-serine hydro-lyase (adding homocysteine; L-cystathionine-forming), EC 4.2.1.22
   H2O + L-cystathionine dizwitterion ⇌ homocysteine zwitterion + L-serine  (intracellular)
   Genes: MetaCyc_GJMW_1269_MONOMER or MetaCyc_GJMW_1276_MONOMER

30. R08557, EC 1.1.1.-, 1.1.1.1, 1.1.99.1
   H(+) + NADH(2-) + betaine aldehyde ⇌ NAD(+) + choline  (intracellular)
   Genes: ECDH1ME8569_0299 or MetaCyc_GJMW_3364_MONOMER

31. choline:acceptor 1-oxidoreductase, EC 1.1.99.1
   choline + an oxidized electron acceptor ⇌ AH2 + betaine aldehyde  (intracellular)
   Genes: ECDH1ME8569_0299 or MetaCyc_GJMW_3364_MONOMER

32. R08558, EC 1.1.1.-, 1.1.1.1
   H(+) + betaine aldehyde + NADPH ⇌ NADP(+) + choline  (intracellular)
   Genes: ECDH1ME8569_0299

33. 3-Phosphoserine:2-oxoglutarate aminotransferase, EC 2.6.1.52
   2-oxoglutarate + O-phospho-L-serine ⇌ 3-phospho-hydroxypyruvate + L-glutamate  (intracellular)
   Genes: ECDH1ME8569_0858 or MetaCyc_GJMW_2787_MONOMER

34. L-cystathionine cysteine-lyase (deaminating; 2-oxobutanoate-forming), EC 4.4.1.1
   H2O + L-cystathionine dizwitterion ⇌ NH4(+) + 2-oxobutanoate + L-cysteine zwitterion  (intracellular)
   Genes: MetaCyc_GJMW_4144_MONOMER

35. D-serine ammonia-lyase, EC 4.3.1.18
   NH4(+) + pyruvate ⇌ D-serine zwitterion  (intracellular)
   Genes: ECDH1ME8569_2305 or MetaCyc_GJMW_1326_MONOMER

36. aminoacetone:oxygen oxidoreductase(deaminating), EC 1.4.3.21, 1.4.3.4
   NH4(+) + hydrogen peroxide + methylglyoxal ⇌ ammonioacetone + H2O + dioxygen  (intracellular)
   Genes: ECDH1ME8569_1331 or MetaCyc_GJMW_2306_MONOMER